One subsystem of AGORA2 Escherichia coli DEC14B, a genome-scale metabolic model of Escherichia coli DEC14B, version 2.01: 3 reactions and 9 genes.

reaction | equation | compartment | EC | gene rule | PMID
Superoxide Dismutase | 2 H+ + 2 superoxide -> Hydrogen peroxide + O2 | cytosol | 1.15.1.1 | BE76_RS02830 or (WP_000007283.1 or BE76_RS14125) or BE76_RS14170 or WP_001297064.1 or WP_001296937.1 | -
hydrogen peroxide reductase (thioredoxin) | Hydrogen peroxide + Reduced thioredoxin -> 2 H2O + Oxidized thioredoxin | cytosol | 1.11.1.7 | BE76_RS03525 | -
Hydrogen-Peroxide:Hydrogen-Peroxide Oxidoreductase Ec:1.11.1.6 | 2 Hydrogen peroxide -> 2 H2O + O2 | cytosol | 1.11.1.6 | (BE76_RS02465 or BE76_RS13765) or (BE76_RS13765 or BE76_RS02465) | -

Genes: BE76_RS02830, WP_000007283.1, BE76_RS14125, BE76_RS14170, WP_001297064.1, WP_001296937.1, BE76_RS03525, BE76_RS02465, BE76_RS13765

Subsystem: ROS detoxification